reduced_model_S35 (LewisLabUCSD/iCHO3K): FATTY ACID METABOLISM (part 8 of 9)
Organism: an organism or community that the file does not name
1377 reactions and 131 genes.

1089. Hydroxy-Acyl-CoA Dehydrogenase (n-C22:0CoA) (HACD220)
   3-hydroxydocosanoyl-coa (4-) <=> h2o + (2e)-docosenoyl coenzyme a  (endoplasmic reticulum)
   Genes: Hacd2 or Hacd1

1090. Trans-2,3-Enoyl-CoA Reductase (n-C22:0CoA) (TECR220)
   proton + nicotinamide adenine dinucleotide phosphate - reduced + (2e)-docosenoyl coenzyme a <=> nicotinamide adenine dinucleotide phosphate + docosanoyl coenzyme a  (endoplasmic reticulum)
   Genes: Tecr or Tecrl

1091. fatty-acyl-CoA elongase (n-C24:0CoA) (FAE240)
   proton + docosanoyl coenzyme a + malonyl-coa => co2 + coenzyme a + 3-oxotetracosanoyl-coa  (endoplasmic reticulum)
   Genes: Elovl1 or Elovl7 or Elovl3

1092. Hydroxysteroid 17-Beta Dehydrogenase 2 (n-C24:0CoA) (HSD240)
   proton + nicotinamide adenine dinucleotide phosphate - reduced + 3-oxotetracosanoyl-coa <=> nicotinamide adenine dinucleotide phosphate + 3-hydroxytetracosanoyl-coa  (endoplasmic reticulum)
   Genes: Hsd17b12

1093. Hydroxy-Acyl-CoA Dehydrogenase (n-C24:0CoA) (HACD240)
   3-hydroxytetracosanoyl-coa <=> h2o + (2e)-tetracosenoyl-coa  (endoplasmic reticulum)
   Genes: Hacd2 or Hacd1

1094. Trans-2,3-Enoyl-CoA Reductase (n-C24:0CoA) (TECR240)
   proton + nicotinamide adenine dinucleotide phosphate - reduced + (2e)-tetracosenoyl-coa <=> nicotinamide adenine dinucleotide phosphate + Lignoceroyl coenzyme A  (endoplasmic reticulum)
   Genes: Tecr or Tecrl

1095. fatty-acyl-CoA elongase (n-C26:0CoA) (FAE260)
   proton + Lignoceroyl coenzyme A + malonyl-coa => co2 + coenzyme a + 3 oxohexacosyl coa  (endoplasmic reticulum)
   Genes: Elovl1

1096. Hydroxysteroid 17-Beta Dehydrogenase 2 (n-C26:0CoA) (HSD260)
   proton + nicotinamide adenine dinucleotide phosphate - reduced + 3 oxohexacosyl coa <=> nicotinamide adenine dinucleotide phosphate + 3-hydroxyhexacosanoyl coa  (endoplasmic reticulum)
   Genes: Hsd17b12

1097. Hydroxy-Acyl-CoA Dehydrogenase (n-C26:0CoA) (HACD260)
   3-hydroxyhexacosanoyl coa <=> h2o + trans-2,3-dehydrohexacosanoyl-coa  (endoplasmic reticulum)
   Genes: Hacd2 or Hacd1

1098. Trans-2,3-Enoyl-CoA Reductase (n-C26:0CoA) (TECR260)
   5 proton + nicotinamide adenine dinucleotide phosphate - reduced + trans-2,3-dehydrohexacosanoyl-coa <=> nicotinamide adenine dinucleotide phosphate + hexacosanoyl coa n c260coa c47h82n7o17p3s  (endoplasmic reticulum)
   Genes: Tecr or Tecrl

1099. Long-Chain-Fatty-Acid Coenzyme A Ligase (HMR_2979)
   coenzyme a + Hexacosanoic acid + atp c10h12n5o13p3 <=> amp c10h12n5o7p + hexacosanoyl coa n c260coa c47h82n7o17p3s + diphosphate  (endoplasmic reticulum)
   Genes: Acsl4 or Acsbg1 or Acsl3 or Acsbg2 or Slc27a2 or Acsl1 or Acsl6 or Acsl5

1100. Long-Chain-Fatty-Acid Coenzyme A Ligase (HMR_2977)
   coenzyme a + lignocerate + atp c10h12n5o13p3 <=> amp c10h12n5o7p + Lignoceroyl coenzyme A + diphosphate  (endoplasmic reticulum)
   Genes: Acsl4 or Acsbg1 or Acsl3 or Acsbg2 or Slc27a2 or Acsl1 or Acsl6 or Acsl5

1101. Long-Chain-Fatty-Acid Coenzyme A Ligase (HMR_2973)
   coenzyme a + docosanoic acid + atp c10h12n5o13p3 <=> amp c10h12n5o7p + docosanoyl coenzyme a + diphosphate  (endoplasmic reticulum)
   Genes: Acsl4 or Acsbg1 or Acsl3 or Acsbg2 or Slc27a2 or Acsl1 or Acsl6 or Acsl5

1102. Long-Chain-Fatty-Acid Coenzyme A Ligase (HMR_2966)
   coenzyme a + arachidic acid + atp c10h12n5o13p3 <=> amp c10h12n5o7p + arachidyl coenzyme a + diphosphate  (endoplasmic reticulum)
   Genes: Acsl4 or Acsbg1 or Acsl3 or Acsbg2 or Slc27a2 or Acsl1 or Acsl6 or Acsl5

1103. Trans-2,3-Enoyl-CoA Reductase (n-C18:0CoA) (TECR180)
   proton + nicotinamide adenine dinucleotide phosphate - reduced + trans-octadec-2-enoyl-coa <=> nicotinamide adenine dinucleotide phosphate + stearoyl-coa (n-c18:0coa)  (endoplasmic reticulum)
   Genes: Tecr or Tecrl

1104. Long-Chain-Fatty-Acid Coenzyme A Ligase (HMR_2961)
   coenzyme a + elaidic acid + atp c10h12n5o13p3 <=> amp c10h12n5o7p + 9e-octadecenoic acid + diphosphate  (endoplasmic reticulum)
   Genes: Acsl4 or Acsbg1 or Acsl3 or Acsbg2 or Slc27a2 or Acsl1 or Acsl6 or Acsl5

1105. Long-Chain-Fatty-Acid Coenzyme A Ligase (HMR_2962)
   coenzyme a + 13z-octadecenoic acid + atp c10h12n5o13p3 <=> amp c10h12n5o7p + 13z-octadecenoyl coenzyme a + diphosphate  (endoplasmic reticulum)
   Genes: Acsl4 or Acsbg1 or Acsl3 or Acsbg2 or Slc27a2 or Acsl1 or Acsl6 or Acsl5

1106. Long-Chain-Fatty-Acid Coenzyme A Ligase (HMR_2963)
   coenzyme a + vaccenic acid + atp c10h12n5o13p3 <=> amp c10h12n5o7p + cis-vaccenoyl CoA + diphosphate  (endoplasmic reticulum)
   Genes: Acsl4 or Acsbg1 or Acsl3 or Acsbg2 or Slc27a2 or Acsl1 or Acsl6 or Acsl5

1107. Trans-2,3-Enoyl-CoA Reductase (n-C18:1CoA) (TECR181)
   proton + nicotinamide adenine dinucleotide phosphate - reduced + (2E,9Z)-octadecadienoyl-CoA(4-) <=> nicotinamide adenine dinucleotide phosphate + cis-vaccenoyl CoA  (endoplasmic reticulum)
   Genes: Tecr or Tecrl

1108. Long-Chain-Fatty-Acid Coenzyme A Ligase (HMR_2964)
   coenzyme a + linoelaidic acid (all trans c18:2) + atp c10h12n5o13p3 <=> amp c10h12n5o7p + 6Z,9Z-octadecadienoyl-CoA + diphosphate  (endoplasmic reticulum)
   Genes: Acsl4 or Acsbg1 or Acsl3 or Acsbg2 or Slc27a2 or Acsl1 or Acsl6 or Acsl5

1109. Long-Chain-Fatty-Acid Coenzyme A Ligase (HMR_2965)
   coenzyme a + nonadecanoic acid + atp c10h12n5o13p3 <=> amp c10h12n5o7p + nonadecanoyl coenzyme a + diphosphate  (endoplasmic reticulum)
   Genes: Acsl4 or Acsbg1 or Acsl3 or Acsbg2 or Slc27a2 or Acsl1 or Acsl6 or Acsl5

1110. Long-Chain-Fatty-Acid Coenzyme A Ligase (HMR_2967)
   coenzyme a + 11-cis-eicosenoate + atp c10h12n5o13p3 <=> amp c10h12n5o7p + 11-cis-eicosenoyl-coa + diphosphate  (endoplasmic reticulum)
   Genes: Acsl4 or Acsbg1 or Acsl3 or Acsbg2 or Slc27a2 or Acsl1 or Acsl6 or Acsl5

1111. RE3225 (RE3225R)
   proton + 11-cis-eicosenoyl-coa + malonyl-coa => co2 + coenzyme a + 3-oxo-13cis-docosenoyl-coa  (endoplasmic reticulum)
   Genes: Elovl1 or Elovl2 or Elovl3 or Elovl4 or Elovl5 or LOC100763438 or Elovl7

1112. RE3230 (RE3230R)
   proton + nicotinamide adenine dinucleotide phosphate - reduced + 3-oxo-13cis-docosenoyl-coa <=> nicotinamide adenine dinucleotide phosphate + 3(s)-hydroxy-13cis-docosenoyl-coa  (endoplasmic reticulum)

1113. Hydroxy-Acyl-CoA Dehydrogenase (n-C22:1CoA) (RE3231R)
   3(s)-hydroxy-13cis-docosenoyl-coa <=> h2o + trans,cis-2,13-docosadienoyl-coa  (endoplasmic reticulum)
   Genes: Ehhadh

1114. RE3232 (RE3232R)
   proton + nicotinamide adenine dinucleotide phosphate - reduced + trans,cis-2,13-docosadienoyl-coa <=> nicotinamide adenine dinucleotide phosphate + Docosenoyl-CoA  (endoplasmic reticulum)
   Genes: Tecr

1115. fatty-acyl-CoA elongase (n-C24:1CoA) (FAE241)
   proton + Docosenoyl-CoA + malonyl-coa => co2 + coenzyme a + 3-oxo-docosa-7,10,13,16-all-cis-tetraenoyl-coa  (endoplasmic reticulum)
   Genes: Elovl1

1116. Hydroxysteroid 17-Beta Dehydrogenase 2 (n-C24:1CoA) (HSD241)
   proton + nicotinamide adenine dinucleotide phosphate - reduced + 3-oxo-docosa-7,10,13,16-all-cis-tetraenoyl-coa <=> nicotinamide adenine dinucleotide phosphate + (3R,15Z)-3-hydroxytetracosenoyl-CoA(4-)  (endoplasmic reticulum)
   Genes: Hsd17b12

1117. Hydroxy-Acyl-CoA Dehydrogenase (n-C24:1CoA) (HACD241)
   (3R,15Z)-3-hydroxytetracosenoyl-CoA(4-) <=> h2o + trans,cis-2,15-tetracosadienoyl-coa  (endoplasmic reticulum)
   Genes: Hacd3 or Hacd2 or Hacd1 or Hacd4

1118. RE3236 (RE3236R)
   proton + nicotinamide adenine dinucleotide phosphate - reduced + trans,cis-2,15-tetracosadienoyl-coa <=> nicotinamide adenine dinucleotide phosphate + nervonyl coenzyme a  (endoplasmic reticulum)
   Genes: Tecr

1119. Long-Chain-Fatty-Acid Coenzyme A Ligase (HMR_2978)
   coenzyme a + nervonic acid + atp c10h12n5o13p3 <=> amp c10h12n5o7p + nervonyl coenzyme a + diphosphate  (endoplasmic reticulum)
   Genes: Acsl4 or Acsbg1 or Acsl3 or Acsbg2 or Slc27a2 or Acsl1 or Acsl6 or Acsl5

1120. Long-Chain-Fatty-Acid Coenzyme A Ligase (HMR_2974)
   coenzyme a + 13-docosenoate + atp c10h12n5o13p3 <=> amp c10h12n5o7p + Docosenoyl-CoA + diphosphate  (endoplasmic reticulum)
   Genes: Acsl4 or Acsbg1 or Acsl3 or Acsbg2 or Slc27a2 or Acsl1 or Acsl6 or Acsl5

1121. RE3226 (RE3226R)
   proton + Docosenoyl-CoA + malonyl-coa => co2 + coenzyme a + 3-oxo-cis-15-tetracosaenoyl-coa  (endoplasmic reticulum)
   Genes: Elovl1 or Elovl2 or Elovl3 or Elovl4 or Elovl5 or LOC100763438 or Elovl7

1122. RE3234 (RE3234R)
   proton + nicotinamide adenine dinucleotide phosphate - reduced + 3-oxo-cis-15-tetracosaenoyl-coa <=> nicotinamide adenine dinucleotide phosphate + 3(s)-hydroxy-cis-15-tetracosaenoyl-coa  (endoplasmic reticulum)

1123. Hydroxy-Acyl-CoA Dehydrogenase (n-C22:4CoA) (HACD224)
   3(s)-hydroxy-cis-15-tetracosaenoyl-coa <=> h2o + 2e,7z,10z,13z,16z-docosapentaenoyl-coa  (endoplasmic reticulum)
   Genes: Hacd3 or Hacd2 or Hacd1 or Hacd4

1124. RE3153R
   3(s)-hydroxy-docosa-7,10,13,16-all-cis-tetraenoyl-coa <=> h2o + 2e,7z,10z,13z,16z-docosapentaenoyl-coa  (endoplasmic reticulum)
   Genes: Ehhadh

1125. Trans-2,3-Enoyl-CoA Reductase (n-C22:4CoA) (TECR224)
   proton + nicotinamide adenine dinucleotide phosphate - reduced + 2e,7z,10z,13z,16z-docosapentaenoyl-coa <=> nicotinamide adenine dinucleotide phosphate + adrenyl coenzyme a  (endoplasmic reticulum)
   Genes: Tecr or Tecrl

1126. fatty-acyl-CoA elongase (n-C24:4CoA) (FAE244)
   proton + adrenyl coenzyme a + malonyl-coa => co2 + coenzyme a + 3-oxo-tetracosa-9,12,15,18-all-cis-tetraenoyl-coa  (endoplasmic reticulum)
   Genes: Elovl1 or Elovl7 or Elovl5 or Elovl4 or Elovl3 or Elovl2 or LOC100763438

1127. Hydroxysteroid 17-Beta Dehydrogenase 2 (n-C24:4CoA) (RE3154R)
   proton + nicotinamide adenine dinucleotide phosphate - reduced + 3-oxo-tetracosa-9,12,15,18-all-cis-tetraenoyl-coa <=> nicotinamide adenine dinucleotide phosphate + 3(s)-hydroxy-tetracosa-12,15,18,21-all-cis-tetraenoyl-coa  (endoplasmic reticulum)

1128. Hydroxy-Acyl-CoA Dehydrogenase (n-C24:4CoA) (RE3155R)
   3(s)-hydroxy-tetracosa-12,15,18,21-all-cis-tetraenoyl-coa <=> h2o + 2-trans-9,12,15,18-all-cis-tetracosapentaenoyl-coa  (endoplasmic reticulum)
   Genes: Ehhadh

1129. Trans-2,3-Enoyl-CoA Reductase (n-C24:4CoA) (TECR244)
   proton + nicotinamide adenine dinucleotide phosphate - reduced + 2-trans-9,12,15,18-all-cis-tetracosapentaenoyl-coa <=> nicotinamide adenine dinucleotide phosphate + tetracosatetraenoyl coenzyme a  (endoplasmic reticulum)
   Genes: Tecr or Tecrl

1130. fatty acyl-CoA desaturase (n-C24:4CoA -> n-C24:5CoA) (DESAT24_51)
   o2 + 2 proton + tetracosatetraenoyl coenzyme a + 2 ferrocytochrome b5 => 2 h2o + tetracosapentaenoyl coenzyme a, n-6 + 2 ferricytochrome b5  (endoplasmic reticulum)
   Genes: Fads2 or Fads3

1131. Long-Chain-Fatty-Acid- Coenzyme A Ligase (RE3160R)
   coenzyme a + 6z,9z,12z,15z,18z-tetracosapentaenoic acid + atp c10h12n5o13p3 <=> amp c10h12n5o7p + tetracosapentaenoyl coenzyme a, n-6 + diphosphate  (endoplasmic reticulum)
   Genes: Slc27a2 or Acsl4 or Acsl3 or Acsl1 or Acsl5 or Acsl6

1132. Long-Chain-Fatty-Acid Coenzyme A Ligase (HMR_2999)
   coenzyme a + 9z,12z,15z,18z-tetracosatetraenoic acid + atp c10h12n5o13p3 <=> amp c10h12n5o7p + tetracosatetraenoyl coenzyme a + diphosphate  (endoplasmic reticulum)
   Genes: Acsl4 or Acsbg1 or Acsl3 or Acsbg2 or Slc27a2 or Acsl1 or Acsl6 or Acsl5

1133. RE3175R
   proton + nicotinamide adenine dinucleotide phosphate - reduced + 3-oxo-tetracosa-12,15,18,21-all-cis-tetraenoyl-coa <=> nicotinamide adenine dinucleotide phosphate + 3(s)-hydroxy-tetracosa-12,15,18,21-all-cis-tetraenoyl-coa  (endoplasmic reticulum)
   Genes: Tecr

1134. RE3176 (RE3176R)
   3(s)-hydroxy-tetracosa-12,15,18,21-all-cis-tetraenoyl-coa <=> h2o + trans,cis,cis,cis,cis-2,12,15,18,21-tetracosapentaenoyl-coa  (endoplasmic reticulum)
   Genes: Ehhadh

1135. RE3173 (RE3173R)
   proton + nicotinamide adenine dinucleotide phosphate - reduced + trans,cis,cis,cis,cis-2,12,15,18,21-tetracosapentaenoyl-coa <=> nicotinamide adenine dinucleotide phosphate + all-cis-12,15,18,21-tetracosatetraenoyl-coa  (endoplasmic reticulum)
   Genes: Tecr

1136. Long-Chain-Fatty-Acid Coenzyme A Ligase (HMR_2998)
   coenzyme a + adrenic acid + atp c10h12n5o13p3 <=> amp c10h12n5o7p + adrenyl coenzyme a + diphosphate  (endoplasmic reticulum)
   Genes: Acsl4 or Acsbg1 or Acsl3 or Acsbg2 or Slc27a2 or Acsl1 or Acsl6 or Acsl5

1137. Long-Chain-Fatty-Acid Coenzyme A Ligase (HMR_2968)
   coenzyme a + 13z-eicosenoic acid + atp c10h12n5o13p3 <=> amp c10h12n5o7p + 13z-eicosenoyl coenzyme a + diphosphate  (endoplasmic reticulum)
   Genes: Acsl4 or Acsbg1 or Acsl3 or Acsbg2 or Slc27a2 or Acsl1 or Acsl6 or Acsl5

1138. Long-Chain-Fatty-Acid Coenzyme A Ligase (HMR_2969)
   coenzyme a + 9z-eicosenoic acid + atp c10h12n5o13p3 <=> amp c10h12n5o7p + 9z-eicosenoyl coenzyme a + diphosphate  (endoplasmic reticulum)
   Genes: Acsl4 or Acsbg1 or Acsl3 or Acsbg2 or Slc27a2 or Acsl1 or Acsl6 or Acsl5

1139. Long-Chain-Fatty-Acid Coenzyme A Ligase (HMR_2970)
   coenzyme a + 8z,11z-eicosadienoic acid + atp c10h12n5o13p3 <=> amp c10h12n5o7p + 8z,11z-eicosadienoyl coenzyme a + diphosphate  (endoplasmic reticulum)
   Genes: Acsl4 or Acsbg1 or Acsl3 or Acsbg2 or Slc27a2 or Acsl1 or Acsl6 or Acsl5

1140. Long-Chain-Fatty-Acid Coenzyme A Ligase (HMR_2971)
   coenzyme a + 5z,8z,11z-eicosatrienoic acid + atp c10h12n5o13p3 <=> proton + amp c10h12n5o7p + 5z,8z,11z-eicosatrienoyl coenzyme a + diphosphate  (endoplasmic reticulum)
   Genes: Acsl4 or Acsbg1 or Acsl3 or Acsbg2 or Slc27a2 or Acsl1 or Acsl6 or Acsl5

1141. Long-Chain-Fatty-Acid Coenzyme A Ligase (HMR_2972)
   coenzyme a + heneicosanoic acid + atp c10h12n5o13p3 <=> amp c10h12n5o7p + heneicosanoyl coenzyme a + diphosphate  (endoplasmic reticulum)
   Genes: Acsl4 or Acsbg1 or Acsl3 or Acsbg2 or Slc27a2 or Acsl1 or Acsl6 or Acsl5

1142. Long-Chain-Fatty-Acid Coenzyme A Ligase (HMR_2975)
   coenzyme a + 11z-docosenoic acid + atp c10h12n5o13p3 <=> amp c10h12n5o7p + 11z-docosenoyl coenzyme a + diphosphate  (endoplasmic reticulum)
   Genes: Acsl4 or Acsbg1 or Acsl3 or Acsbg2 or Slc27a2 or Acsl1 or Acsl6 or Acsl5

1143. Long-Chain-Fatty-Acid Coenzyme A Ligase (HMR_2976)
   coenzyme a + tricosanoic acid + atp c10h12n5o13p3 <=> amp c10h12n5o7p + tricosanoyl coenzyme a + diphosphate  (endoplasmic reticulum)
   Genes: Acsl4 or Acsbg1 or Acsl3 or Acsbg2 or Slc27a2 or Acsl1 or Acsl6 or Acsl5

1144. Long-Chain-Fatty-Acid Coenzyme A Ligase (HMR_2980)
   coenzyme a + 17z-hexacosenoic acid + atp c10h12n5o13p3 <=> amp c10h12n5o7p + 17z-hexacosenoyl coenzyme a + diphosphate  (endoplasmic reticulum)
   Genes: Acsl4 or Acsbg1 or Acsl3 or Acsbg2 or Slc27a2 or Acsl1 or Acsl6 or Acsl5

1145. Long-Chain-Fatty-Acid Coenzyme A Ligase (HMR_2982)
   coenzyme a + stearidonic acid c18:4, n-3 + atp c10h12n5o13p3 <=> amp c10h12n5o7p + stearidonyl coenzyme a + diphosphate  (endoplasmic reticulum)
   Genes: Acsl4 or Acsbg1 or Acsl3 or Acsbg2 or Slc27a2 or Acsl1 or Acsl6 or Acsl5

1146. fatty-acyl-CoA elongase (n-C20:4CoA) (FAE2042)
   proton + stearidonyl coenzyme a + malonyl-coa => co2 + coenzyme a + 3-oxo-eicosa-8,11,14,17-all-cis-tetraenoyl-coa  (endoplasmic reticulum)
   Genes: Elovl5

1147. Hydroxysteroid 17-Beta Dehydrogenase 2 (n-C20:4CoA) (HSD2042)
   proton + nicotinamide adenine dinucleotide phosphate - reduced + 3-oxo-eicosa-8,11,14,17-all-cis-tetraenoyl-coa <=> nicotinamide adenine dinucleotide phosphate + 3(s)-hydroxy-all-cis-8,11,14,17-eicosatetraenoyl-coa  (endoplasmic reticulum)
   Genes: Hsd17b12

1148. Hydroxy-Acyl-CoA Dehydrogenase (n-C20:4CoA) (HACD2042)
   3(s)-hydroxy-all-cis-8,11,14,17-eicosatetraenoyl-coa <=> h2o + eicosa-2e,8z,11z,14z,17z-pentaenoyl-coa  (endoplasmic reticulum)
   Genes: Hacd3 or Hacd2 or Hacd1 or Hacd4

1149. RE3106R
   proton + nicotinamide adenine dinucleotide phosphate - reduced + eicosa-2e,8z,11z,14z,17z-pentaenoyl-coa <=> nicotinamide adenine dinucleotide phosphate + eicosatetranoyl coenzyme a  (endoplasmic reticulum)
   Genes: Tecr

1150. fatty acyl-CoA desaturase (n-C20:4CoA -> n-C20:5CoA) (DESAT20_5)
   o2 + 2 proton + eicosatetranoyl coenzyme a + 2 ferrocytochrome b5 => 2 h2o + timnodonyl coenzyme a + 2 ferricytochrome b5  (endoplasmic reticulum)
   Genes: LOC100773095

1151. fatty-acyl-CoA elongase (n-C22:5CoA) (FAE225)
   proton + timnodonyl coenzyme a + malonyl-coa => co2 + coenzyme a + 3-oxo-docosa-7,10,13,16,19-all-cis-pentaenoyl-coa  (endoplasmic reticulum)
   Genes: Elovl5 or Elovl2

1152. Hydroxysteroid 17-Beta Dehydrogenase 2 (n-C22:5CoA) (HSD225)
   proton + nicotinamide adenine dinucleotide phosphate - reduced + 3-oxo-docosa-7,10,13,16,19-all-cis-pentaenoyl-coa <=> nicotinamide adenine dinucleotide phosphate + 3(s)-hydroxy-docosa-7,10,13,16,19-all-cis-pentaenoyl-coa  (endoplasmic reticulum)
   Genes: Hsd17b12

1153. Hydroxy-Acyl-CoA Dehydrogenase (n-C22:5CoA) (HACD205)
   3(s)-hydroxy-docosa-7,10,13,16,19-all-cis-pentaenoyl-coa <=> h2o + 2-trans-7,10,13,16,19-all-cis-docosahexaenoyl-coa  (endoplasmic reticulum)
   Genes: Hacd3 or Hacd2 or Hacd1 or Hacd4

1154. RE3119R
   proton + nicotinamide adenine dinucleotide phosphate - reduced + 2-trans-7,10,13,16,19-all-cis-docosahexaenoyl-coa <=> nicotinamide adenine dinucleotide phosphate + clupanodonyl coa  (endoplasmic reticulum)
   Genes: Tecr

1155. fatty-acyl-CoA elongase (n-C24:5CoA) (FAE245)
   proton + clupanodonyl coa + malonyl-coa => co2 + coenzyme a + 3-oxo-(9z,12z,15z,18z,21z)-tetracosapentaenoyl-coa  (endoplasmic reticulum)
   Genes: Elovl2

1156. Hydroxysteroid 17-Beta Dehydrogenase 2 (n-C24:5CoA) (HSD245)
   proton + nicotinamide adenine dinucleotide phosphate - reduced + 3-oxo-(9z,12z,15z,18z,21z)-tetracosapentaenoyl-coa <=> nicotinamide adenine dinucleotide phosphate + 3r-hydroxy-(9z,12z,15z,18z,21z)-tetracosapentaenoyl-coa  (endoplasmic reticulum)
   Genes: Hsd17b12

1157. Hydroxy-Acyl-CoA Dehydrogenase (n-C24:5CoA) (HACD245)
   3r-hydroxy-(9z,12z,15z,18z,21z)-tetracosapentaenoyl-coa <=> h2o + (2e,9z,12z,15z,18z,21z)-tetracosahexaenoyl-coa  (endoplasmic reticulum)
   Genes: Hacd3 or Hacd2 or Hacd1 or Hacd4

1158. Trans-2,3-Enoyl-CoA Reductase (n-C24:5CoA) (TECR245)
   proton + nicotinamide adenine dinucleotide phosphate - reduced + (2e,9z,12z,15z,18z,21z)-tetracosahexaenoyl-coa <=> nicotinamide adenine dinucleotide phosphate + tetracosapentaenoyl coenzyme a, n-3  (endoplasmic reticulum)
   Genes: Tecr or Tecrl

1159. fatty acyl-CoA desaturase (n-C24:5CoA -> n-C24:6CoA) (DESAT24_6)
   o2 + 2 proton + tetracosapentaenoyl coenzyme a, n-3 + 2 ferrocytochrome b5 => 2 h2o + tetracosahexaenoyl coenzyme a + 2 ferricytochrome b5  (endoplasmic reticulum)
   Genes: Fads2 or Fads3

1160. Long-Chain-Fatty-Acid- Coenzyme A Ligase (RE3146R)
   coenzyme a + 6z,9z,12z,15z,18z,21z-tetracosahexaenoic acid + atp c10h12n5o13p3 <=> amp c10h12n5o7p + tetracosahexaenoyl coenzyme a + diphosphate  (endoplasmic reticulum)
   Genes: Slc27a2 or Acsl4 or Acsl3 or Acsl1 or Acsl5 or Acsl6

1161. Long-Chain-Fatty-Acid Coenzyme A Ligase (HMR_2986)
   coenzyme a + 9z,12z,15z,18z,21z-tetracosapentaenoic acid + atp c10h12n5o13p3 <=> amp c10h12n5o7p + tetracosapentaenoyl coenzyme a, n-3 + diphosphate  (endoplasmic reticulum)
   Genes: Acsl4 or Acsbg1 or Acsl3 or Acsbg2 or Slc27a2 or Acsl1 or Acsl6 or Acsl5

1162. Long-Chain-Fatty-Acid Coenzyme A Ligase (HMR_2985)
   coenzyme a + docosapentaenoic acid + atp c10h12n5o13p3 <=> amp c10h12n5o7p + clupanodonyl coa + diphosphate  (endoplasmic reticulum)
   Genes: Acsl4 or Acsbg1 or Acsl3 or Acsbg2 or Slc27a2 or Acsl1 or Acsl6 or Acsl5

1163. Long-Chain-Fatty-Acid- Coenzyme A Ligase (RE3132R)
   coenzyme a + 5,8,11,14,17-eicosapentenoic acid + atp c10h12n5o13p3 <=> amp c10h12n5o7p + timnodonyl coenzyme a + diphosphate  (endoplasmic reticulum)
   Genes: Acsl3

1164. Long-Chain-Fatty-Acid Coenzyme A Ligase (HMR_2983)
   coenzyme a + omega-3-arachidonic acid + atp c10h12n5o13p3 <=> amp c10h12n5o7p + eicosatetranoyl coenzyme a + diphosphate  (endoplasmic reticulum)
   Genes: Acsl4 or Acsbg1 or Acsl3 or Acsbg2 or Slc27a2 or Acsl1 or Acsl6 or Acsl5

1165. RE3170R
   proton + eicosatetranoyl coenzyme a + malonyl-coa => co2 + coenzyme a + 3-oxo-docosa-10,13,16,19-all-cis-tetraenoyl coenzyme a  (endoplasmic reticulum)
   Genes: Elovl1 or Elovl2 or Elovl3 or Elovl4 or Elovl5 or LOC100763438 or Elovl7

1166. RE3171R
   proton + nicotinamide adenine dinucleotide phosphate - reduced + 3-oxo-docosa-10,13,16,19-all-cis-tetraenoyl coenzyme a <=> nicotinamide adenine dinucleotide phosphate + 3(s)-hydroxy-docosa-10,13,16,19-all-cis-tetraenoyl coenzyme a  (endoplasmic reticulum)
   Genes: Tecr

1167. RE3172R
   3(s)-hydroxy-docosa-10,13,16,19-all-cis-tetraenoyl coenzyme a <=> h2o + trans,cis,cis,cis,cis-2,10,13,16,19-docosapentaenoyl coenzyme a  (endoplasmic reticulum)
   Genes: Ehhadh

1168. RE3169R
   proton + nicotinamide adenine dinucleotide phosphate - reduced + trans,cis,cis,cis,cis-2,10,13,16,19-docosapentaenoyl coenzyme a <=> nicotinamide adenine dinucleotide phosphate + 10z,13z,16z,19z-docosatetraenoyl coenzyme a  (endoplasmic reticulum)
   Genes: Tecr

1169. RE3174R
   proton + 10z,13z,16z,19z-docosatetraenoyl coenzyme a + malonyl-coa => co2 + coenzyme a + 3-oxo-tetracosa-12,15,18,21-all-cis-tetraenoyl-coa  (endoplasmic reticulum)
   Genes: Elovl1 or Elovl2 or Elovl3 or Elovl4 or Elovl5 or LOC100763438 or Elovl7

1170. Long-Chain-Fatty-Acid Coenzyme A Ligase (HMR_2988)
   coenzyme a + cervonic acid, c22:6 n-3 + atp c10h12n5o13p3 <=> amp c10h12n5o7p + cervonyl coenzyme a + diphosphate  (endoplasmic reticulum)
   Genes: Acsl4 or Acsbg1 or Acsl3 or Acsbg2 or Slc27a2 or Acsl1 or Acsl6 or Acsl5

1171. Long-Chain-Fatty-Acid Coenzyme A Ligase (HMR_2989)
   coenzyme a + 11z,14z,17z-eicosatrienoic acid + atp c10h12n5o13p3 <=> amp c10h12n5o7p + 11z,14z,17z-eicosatrienoyl coenzyme a + diphosphate  (endoplasmic reticulum)
   Genes: Acsl4 or Acsbg1 or Acsl3 or Acsbg2 or Slc27a2 or Acsl1 or Acsl6 or Acsl5

1172. Long-Chain-Fatty-Acid Coenzyme A Ligase (HMR_2990)
   coenzyme a + 13z,16z,19z-docosatrienoic acid + atp c10h12n5o13p3 <=> amp c10h12n5o7p + 13z,16z,19z-docosatrienoyl coenzyme a + diphosphate  (endoplasmic reticulum)
   Genes: Acsl4 or Acsbg1 or Acsl3 or Acsbg2 or Slc27a2 or Acsl1 or Acsl6 or Acsl5

1173. Long-Chain-Fatty-Acid Coenzyme A Ligase (HMR_2994)
   coenzyme a + dihomo-gamma-linolenic acid (n-6) + atp c10h12n5o13p3 <=> amp c10h12n5o7p + dihomo-gamma-linolenyl coenzyme a + diphosphate  (endoplasmic reticulum)
   Genes: Acsl4 or Acsbg1 or Acsl3 or Acsbg2 or Slc27a2 or Acsl1 or Acsl6 or Acsl5

1174. fatty acyl-CoA desaturase (n-C20:3CoA -> n-C20:4CoA) (DESAT20_4)
   o2 + 2 proton + dihomo-gamma-linolenyl coenzyme a + 2 ferrocytochrome b5 => 2 h2o + c20:4-coa + 2 ferricytochrome b5  (endoplasmic reticulum)
   Genes: LOC100773095

1175. fatty-acyl-CoA elongase (n-C22:4CoA) (FAE224)
   proton + c20:4-coa + malonyl-coa => co2 + coenzyme a + 3-oxo-cis-15-tetracosaenoyl-coa  (endoplasmic reticulum)
   Genes: Elovl5 or Elovl2

1176. RE3151R
   proton + c20:4-coa + malonyl-coa => co2 + coenzyme a + (7Z,10Z,13Z,16Z)-3-oxodocosatetraenoyl-CoA(4-)  (endoplasmic reticulum)
   Genes: Elovl1 or Elovl2 or Elovl3 or Elovl4 or Elovl5 or LOC100763438 or Elovl7

1177. RE3152R
   proton + nicotinamide adenine dinucleotide phosphate - reduced + (7Z,10Z,13Z,16Z)-3-oxodocosatetraenoyl-CoA(4-) <=> nicotinamide adenine dinucleotide phosphate + 3(s)-hydroxy-docosa-7,10,13,16-all-cis-tetraenoyl-coa  (endoplasmic reticulum)
   Genes: Tecr

1178. arachidonoyl-CoA:L-carnitine O-arachidonoyltransferase (r0441)
   c20:4-coa + l-carnitine <=> coenzyme a + c20:4 carnitine  (endoplasmic reticulum)
   Genes: Cpt1a and Cpt2

1179. RE3104 (RE3104R)
   proton + nicotinamide adenine dinucleotide phosphate - reduced + (2E,8Z,11Z,14Z)-icosatetraenoyl-CoA(4-) <=> nicotinamide adenine dinucleotide phosphate + dihomo-gamma-linolenyl coenzyme a  (endoplasmic reticulum)
   Genes: Tecr

1180. RE3165R
   proton + dihomo-gamma-linolenyl coenzyme a + malonyl-coa => co2 + coenzyme a + 3-oxo-docosa-cis,cis,cis-10,13,16-trienoyl coenzyme a  (endoplasmic reticulum)
   Genes: Elovl1 or Elovl2 or Elovl3 or Elovl4 or Elovl5 or LOC100763438 or Elovl7

1181. RE3166R
   proton + nicotinamide adenine dinucleotide phosphate - reduced + 3-oxo-docosa-cis,cis,cis-10,13,16-trienoyl coenzyme a <=> nicotinamide adenine dinucleotide phosphate + 3(s)-hydroxy-10,13,16-all-cis-docosatrienoyl coenzyme a  (endoplasmic reticulum)
   Genes: Tecr

1182. RE3167R
   3(s)-hydroxy-10,13,16-all-cis-docosatrienoyl coenzyme a <=> h2o + trans,cis,cis,cis-2,10,13,16-docosatetraenoyl coenzyme a  (endoplasmic reticulum)
   Genes: Ehhadh

1183. RE3168R
   proton + nicotinamide adenine dinucleotide phosphate - reduced + trans,cis,cis,cis-2,10,13,16-docosatetraenoyl coenzyme a <=> nicotinamide adenine dinucleotide phosphate + 10z,13z,16z-docosatrienoyl coenzyme a  (endoplasmic reticulum)
   Genes: Tecr

1184. Long-Chain-Fatty-Acid Coenzyme A Ligase (HMR_3001)
   coenzyme a + (4z,7z,10z,13z,16z)-docosa-4,7,10,13,16-pentaenoic acid + atp c10h12n5o13p3 <=> amp c10h12n5o7p + docosa-4,7,10,13,16-pentaenoyl coenzyme a + diphosphate  (endoplasmic reticulum)
   Genes: Acsl4 or Acsbg1 or Acsl3 or Acsbg2 or Slc27a2 or Acsl1 or Acsl6 or Acsl5

1185. Long-Chain-Fatty-Acid Coenzyme A Ligase (HMR_3002)
   coenzyme a + 11z,14z-eicosadienoic acid + atp c10h12n5o13p3 <=> amp c10h12n5o7p + (11z,14z)-icosadienoyl coenzyme a + diphosphate  (endoplasmic reticulum)
   Genes: Acsl4 or Acsbg1 or Acsl3 or Acsbg2 or Slc27a2 or Acsl1 or Acsl6 or Acsl5

1186. RE3164R
   proton + nicotinamide adenine dinucleotide phosphate - reduced + trans,cis,cis-2,11,14-eicosatrienoyl coenzyme a <=> nicotinamide adenine dinucleotide phosphate + (11z,14z)-icosadienoyl coenzyme a  (endoplasmic reticulum)
   Genes: Tecr

1187. Long-Chain-Fatty-Acid Coenzyme A Ligase (HMR_3003)
   coenzyme a + 13z,16z-docosadienoic acid + atp c10h12n5o13p3 <=> amp c10h12n5o7p + 13z,16z-docosadienoyl coenzyme a + diphosphate  (endoplasmic reticulum)
   Genes: Acsl4 or Acsbg1 or Acsl3 or Acsbg2 or Slc27a2 or Acsl1 or Acsl6 or Acsl5

1188. Acyl Coenzyme A Oxidase (HMR_3057)
   o2 + hexacosanoyl coa n c260coa c47h82n7o17p3s => hydrogen peroxide + (2e)-hexacosenoyl coenzyme a  (peroxisome)
   Genes: Acox3 or Acox1

1189. Enoyl Coenzyme A Hydratase (HMR_3058)
   h2o + (2e)-hexacosenoyl coenzyme a => 3-hydroxyhexacosanoyl coenzyme a  (peroxisome)
   Genes: Ehhadh

1190. 3-Hydroxyacyl Coenzyme A Dehydrogenase (HMR_3059)
   nicotinamide adenine dinucleotide + 3-hydroxyhexacosanoyl coenzyme a => proton + nicotinamide adenine dinucleotide - reduced + 3 oxohexacosyl coa c47h80n7o18p3s  (peroxisome)
   Genes: Ehhadh or Hsd17b4

1191. acetyl-CoA acyltransferase (tetracosanoyl-CoA), peroxisomal (ACACT9p)
   coenzyme a + 3 oxohexacosyl coa c47h80n7o18p3s => acetyl-coa + Lignoceroyl coenzyme A  (peroxisome)
   Genes: LOC100754813 or LOC100753943

1192. Medium-Chain Acyl Coenzyme A Dehydrogenase (HMR_3107)
   flavin adenine dinucleotide oxidized + docosanoyl coenzyme a => flavin adenine dinucleotide reduced + (2e)-docosenoyl coenzyme a  (mitochondrion)
   Genes: Acadvl or Acadl or Acadm or Acad9

1193. Enoyl Coenzyme A Hydratase (HMR_3108)
   h2o + (2e)-docosenoyl coenzyme a => 3-hydroxydocosanoyl coenzyme a  (mitochondrion)
   Genes: Hadha or Echs1

1194. 3-Hydroxyacyl Coenzyme A Dehydrogenase (HMR_3109)
   nicotinamide adenine dinucleotide + 3-hydroxydocosanoyl coenzyme a => proton + nicotinamide adenine dinucleotide - reduced + 3-oxodocosanoyl coenzyme a  (mitochondrion)
   Genes: Hsd17b10 or Hadha or Hadh

1195. Acetyl Coenzyme A C-Acyltransferase (HMR_3110)
   coenzyme a + 3-oxodocosanoyl coenzyme a => acetyl-coa + arachidyl coenzyme a  (mitochondrion)
   Genes: Hadha or Hadhb or Acaa2

1196. Medium-Chain Acyl Coenzyme A Dehydrogenase (HMR_3170)
   flavin adenine dinucleotide oxidized + heneicosanoyl coenzyme a => flavin adenine dinucleotide reduced + (2e)-heneicosenoyl coenzyme a  (mitochondrion)
   Genes: Acadvl or Acadl or Acadm or Acad9

1197. Enoyl Coenzyme A Hydratase (HMR_3171)
   h2o + (2e)-heneicosenoyl coenzyme a => 3-hydroxyheneicosanoyl coenzyme a  (mitochondrion)
   Genes: Hadha or Echs1

1198. 3-Hydroxyacyl Coenzyme A Dehydrogenase (HMR_3172)
   nicotinamide adenine dinucleotide + 3-hydroxyheneicosanoyl coenzyme a => proton + nicotinamide adenine dinucleotide - reduced + 3-oxoheneicosanoyl coenzyme a  (mitochondrion)
   Genes: Hsd17b10 or Hadha or Hadh

1199. Acetyl Coenzyme A C-Acyltransferase (HMR_3173)
   coenzyme a + 3-oxoheneicosanoyl coenzyme a => acetyl-coa + nonadecanoyl coenzyme a  (mitochondrion)
   Genes: Hadha or Hadhb or Acaa2

1200. Medium-Chain Acyl Coenzyme A Dehydrogenase (HMR_3174)
   flavin adenine dinucleotide oxidized + nonadecanoyl coenzyme a => flavin adenine dinucleotide reduced + (2e)-nonadecenoyl coenzyme a  (mitochondrion)
   Genes: Acadvl or Acadl or Acadm or Acad9

1201. Enoyl Coenzyme A Hydratase (HMR_3175)
   h2o + (2e)-nonadecenoyl coenzyme a => 3-hydroxynonadecanoyl coenzyme a  (mitochondrion)
   Genes: Hadha or Echs1

1202. 3-Hydroxyacyl Coenzyme A Dehydrogenase (HMR_3176)
   nicotinamide adenine dinucleotide + 3-hydroxynonadecanoyl coenzyme a => proton + nicotinamide adenine dinucleotide - reduced + 3-oxononadecanoyl coenzyme a  (mitochondrion)
   Genes: Hsd17b10 or Hadha or Hadh

1203. Acetyl Coenzyme A C-Acyltransferase (HMR_3177)
   coenzyme a + 3-oxononadecanoyl coenzyme a => acetyl-coa + heptadecanoyl coa  (mitochondrion)
   Genes: Hadha or Hadhb or Acaa2

1204. Medium-Chain Acyl Coenzyme A Dehydrogenase (HMR_3218)
   flavin adenine dinucleotide oxidized + Docosenoyl-CoA => flavin adenine dinucleotide reduced + trans,cis-2,13-docosadienoyl coenzyme a  (mitochondrion)
   Genes: Acadvl or Acadl or Acadm or Acad9

1205. Enoyl Coenzyme A Hydratase (HMR_3219)
   h2o + trans,cis-2,13-docosadienoyl coenzyme a => 3(s)-hydroxy-13cis-docosenoyl coenzyme a  (mitochondrion)
   Genes: Hadha or Echs1

1206. 3-Hydroxyacyl Coenzyme A Dehydrogenase (HMR_3220)
   nicotinamide adenine dinucleotide + 3(s)-hydroxy-13cis-docosenoyl coenzyme a => proton + nicotinamide adenine dinucleotide - reduced + 3-oxo-13cis-docosenoyl-coa  (mitochondrion)
   Genes: Hsd17b10 or Hadha or Hadh

1207. Acetyl Coenzyme A C-Acyltransferase (HMR_3221)
   coenzyme a + 3-oxo-13cis-docosenoyl-coa => acetyl-coa + 11z-eicosenoyl coenzyme a  (mitochondrion)
   Genes: Hadha or Hadhb or Acaa2

1208. Medium-Chain Acyl Coenzyme A Dehydrogenase (HMR_3222)
   flavin adenine dinucleotide oxidized + 11z-eicosenoyl coenzyme a => flavin adenine dinucleotide reduced + trans,cis-2,11-eicosadienoyl coenzyme a  (mitochondrion)
   Genes: Acadvl or Acadl or Acadm or Acad9

1209. Enoyl Coenzyme A Hydratase (HMR_3223)
   h2o + trans,cis-2,11-eicosadienoyl coenzyme a => 3(s)-hydroxy-11-cis-eicosenoyl coenzyme a  (mitochondrion)
   Genes: Hadha or Echs1

1210. 3-Hydroxyacyl Coenzyme A Dehydrogenase (HMR_3224)
   nicotinamide adenine dinucleotide + 3(s)-hydroxy-11-cis-eicosenoyl coenzyme a => proton + nicotinamide adenine dinucleotide - reduced + (11Z)-3-oxoicosa-11-enoyl-CoA  (mitochondrion)
   Genes: Hsd17b10 or Hadha or Hadh

1211. Acetyl Coenzyme A C-Acyltransferase (HMR_3225)
   coenzyme a + (11Z)-3-oxoicosa-11-enoyl-CoA => acetyl-coa + octadecenoyl-coa (n-c18:1coa)  (mitochondrion)
   Genes: Hadha or Hadhb or Acaa2

1212. Medium-Chain Acyl Coenzyme A Dehydrogenase (HMR_3240)
   flavin adenine dinucleotide oxidized + 13z-eicosenoyl coenzyme a => flavin adenine dinucleotide reduced + trans,cis-2,13-eicosadienoyl coenzyme a  (mitochondrion)
   Genes: Acadvl or Acadl or Acadm or Acad9

1213. Enoyl Coenzyme A Hydratase (HMR_3241)
   h2o + trans,cis-2,13-eicosadienoyl coenzyme a => 3(s)-hydroxy-13-cis-eicosenoyl coenzyme a  (mitochondrion)
   Genes: Hadha or Echs1

1214. 3-Hydroxyacyl Coenzyme A Dehydrogenase (HMR_3242)
   nicotinamide adenine dinucleotide + 3(s)-hydroxy-13-cis-eicosenoyl coenzyme a => proton + nicotinamide adenine dinucleotide - reduced + (13Z)-3-oxoicosenoyl-CoA(4-)  (mitochondrion)
   Genes: Hsd17b10 or Hadha or Hadh

1215. Acetyl Coenzyme A C-Acyltransferase (HMR_3243)
   coenzyme a + (13Z)-3-oxoicosenoyl-CoA(4-) => acetyl-coa + cis-vaccenoyl CoA  (mitochondrion)
   Genes: Hadha or Hadhb or Acaa2

1216. Acyl Coenzyme A Oxidase (HMR_3326)
   o2 + 17z-hexacosenoyl coenzyme a => hydrogen peroxide + trans,cis-2,17-hexacosadienoyl coenzyme a  (peroxisome)
   Genes: Acox3 or Acox1

1217. Enoyl Coenzyme A Hydratase (HMR_3327)
   h2o + trans,cis-2,17-hexacosadienoyl coenzyme a => 3(s)-hydroxy-hexacosenoyl coenzyme a  (peroxisome)
   Genes: Ehhadh

1218. 3-Hydroxyacyl Coenzyme A Dehydrogenase (HMR_3328)
   nicotinamide adenine dinucleotide + 3(s)-hydroxy-hexacosenoyl coenzyme a => proton + nicotinamide adenine dinucleotide - reduced + 3-oxo-hexacosenoyl coenzyme a  (peroxisome)
   Genes: Ehhadh or Hsd17b4

1219. Acetyl Coenzyme A C-Acyltransferase (HMR_3329)
   coenzyme a + 3-oxo-hexacosenoyl coenzyme a => acetyl-coa + nervonyl coenzyme a  (peroxisome)
   Genes: LOC100754813 or Myo5b

1220. peroxisomal acyl-CoA thioesterase (C24:1) (ACOATE241p)
   h2o + nervonyl coenzyme a => proton + coenzyme a + nervonate; cis-15-tetracosenoate  (peroxisome)
   Genes: Them5 or LOC100773433

1221. fatty-acid--CoA ligase (n-C24:1) (FACOAL241x)
   coenzyme a + atp c10h12n5o13p3 + nervonate; cis-15-tetracosenoate => diphosphate + amp c10h12n5o7p + nervonyl coenzyme a  (peroxisome)
   Genes: Slc27a1 or Slc27a2 or Slc27a3 or Slc27a4 or Slc27a5 or Slc27a6

1222. Fatty Acid Beta Oxidation (C24:1->C22:1), Peroxisomal (FAOXC241C221x)
   h2o + o2 + coenzyme a + nicotinamide adenine dinucleotide + nervonyl coenzyme a => hydrogen peroxide + proton + acetyl-coa + nicotinamide adenine dinucleotide - reduced + Docosenoyl-CoA  (peroxisome)
   Genes: Acox1 and (Hsd17b4 or Ehhadh) and (Scp2 or LOC100753943 or LOC100754813)

1223. acyl-CoA oxidase (n-9,C24:1) (HMR_3330)
   o2 + nervonyl coenzyme a => hydrogen peroxide + trans,cis-2,15-tetracosadienoyl-coa  (peroxisome)
   Genes: Acox1

1224. 3-hydroxyacyl-CoA dehydratase (n-9,C24:1) (3HAD241n9p)
   h2o + trans,cis-2,15-tetracosadienoyl-coa <=> (3R,15Z)-3-hydroxytetracosenoyl-CoA(4-)  (peroxisome)
   Genes: Hsd17b4 or Ehhadh

1225. 3-hydroxyacyl-CoA dehydrogenase (n-9,C24:1) (3HDH241n9p)
   nicotinamide adenine dinucleotide + (3R,15Z)-3-hydroxytetracosenoyl-CoA(4-) => proton + nicotinamide adenine dinucleotide - reduced + 3-oxo-docosa-7,10,13,16-all-cis-tetraenoyl-coa  (peroxisome)
   Genes: Hsd17b4 or Ehhadh

1226. acetyl-CoA C-acyltransferase (n-9,C24:1) (ACACT241n9p)
   coenzyme a + 3-oxo-docosa-7,10,13,16-all-cis-tetraenoyl-coa => acetyl-coa + Docosenoyl-CoA  (peroxisome)
   Genes: LOC100754813 or LOC100753943

1227. Acyl Coenzyme A Oxidase (HMR_3356)
   o2 + 13z-eicosenoyl coenzyme a => hydrogen peroxide + trans,cis-2,13-eicosadienoyl coenzyme a  (peroxisome)
   Genes: Acox3 or Acox1

1228. Enoyl Coenzyme A Hydratase (HMR_3357)
   h2o + trans,cis-2,13-eicosadienoyl coenzyme a => 3(s)-hydroxy-13-cis-eicosenoyl coenzyme a  (peroxisome)
   Genes: Ehhadh

1229. 3-Hydroxyacyl Coenzyme A Dehydrogenase (HMR_3358)
   nicotinamide adenine dinucleotide + 3(s)-hydroxy-13-cis-eicosenoyl coenzyme a => proton + nicotinamide adenine dinucleotide - reduced + (13Z)-3-oxoicosenoyl-CoA(4-)  (peroxisome)
   Genes: Hsd17b4 or Ehhadh

1230. Acetyl Coenzyme A C-Acyltransferase (HMR_3359)
   coenzyme a + (13Z)-3-oxoicosenoyl-CoA(4-) => acetyl-coa + cis-vaccenoyl CoA  (peroxisome)
   Genes: LOC100754813

1231. Enoyl Coenzyme A Hydratase (HMR_3398)
   6 h2o + 6 coenzyme a + 6 nicotinamide adenine dinucleotide + 5 flavin adenine dinucleotide oxidized + 9e-tetradecenoyl coenzyme a => 7 acetyl-coa + 6 proton + 6 nicotinamide adenine dinucleotide - reduced + 5 flavin adenine dinucleotide reduced  (mitochondrion)
   Genes: Hsd17b10 or Acadvl or Acadl or Acadm or Echs1 or Hadhb or Acaa2 or Acad9

1232. Enoyl Coenzyme A Hydratase (HMR_3406)
   8 h2o + 8 coenzyme a + 8 nicotinamide adenine dinucleotide + 7 flavin adenine dinucleotide oxidized + 13z-octadecenoyl coenzyme a => 9 acetyl-coa + 8 proton + 8 nicotinamide adenine dinucleotide - reduced + 7 flavin adenine dinucleotide reduced  (mitochondrion)
   Genes: Hsd17b10 or Acadvl or Acadl or Acadm or Echs1 or Hadhb or Acaa2 or Acad9

1233. Enoyl Coenzyme A Hydratase (HMR_3407)
   8 h2o + 8 coenzyme a + 8 nicotinamide adenine dinucleotide + 7 flavin adenine dinucleotide oxidized + 9e-octadecenoic acid => 9 acetyl-coa + 8 proton + 8 nicotinamide adenine dinucleotide - reduced + 7 flavin adenine dinucleotide reduced  (mitochondrion)
   Genes: Hsd17b10 or Acadvl or Acadl or Acadm or Echs1 or Hadhb or Acaa2 or Acad9